Lactobacillus salivarius strain NCIMB702343 (Tjmoutinho/Lactobacillus): Glycine, serine and threonine metabolism
Organism: Ligilactobacillus salivarius
16 reactions and 18 genes.
The model file names no subsystems; reactions are grouped by the subsystem or pathway that their identifiers have in BiGG, VMH, KEGG or MetaCyc, so a group may be only a fragment of its pathway.

reaction | equation | compartment | EC | gene rule | PMID
ATP:L-aspartate 4-phosphotransferase | ATP + L-Aspartate <=> ADP + 4-Phospho-L-aspartate | cytosol | 2.7.2.4 | 1624__SBML_DOT-SBML_DOT__peg_._636 | -
L-Aspartate-4-semialdehyde:NADP+ oxidoreductase (phosphorylating) | NADPH + H+ + 4-Phospho-L-aspartate => NADP + Phosphate + L-Aspartate4-semialdehyde | cytosol | 1.2.1.11 | 1624__SBML_DOT-SBML_DOT__peg_._1839 or 1624__SBML_DOT-SBML_DOT__peg_._1839 | -
L-Homoserine:NAD+ oxidoreductase | NAD + L-Homoserine <=> NADH + H+ + L-Aspartate4-semialdehyde | cytosol | 1.1.1.3 | 1624__SBML_DOT-SBML_DOT__peg_._1164 or 1624__SBML_DOT-SBML_DOT__peg_._1164 | -
L-Homoserine:NADP+ oxidoreductase | NADP + L-Homoserine <=> NADPH + H+ + L-Aspartate4-semialdehyde | cytosol | 1.1.1.3 | 1624__SBML_DOT-SBML_DOT__peg_._1164 or 1624__SBML_DOT-SBML_DOT__peg_._1164 | -
ATP:(R)-glycerate 3-phosphotransferase | ATP + Glycerate <=> ADP + H+ + 3-Phosphoglycerate | cytosol | 2.7.1.31 | 1624__SBML_DOT-SBML_DOT__peg_._1356 or 1624__SBML_DOT-SBML_DOT__peg_._1324 | -
3-Phospho-D-glycerate:NAD+ 2-oxidoreductase | NAD + 3-Phosphoglycerate <=> NADH + H+ + 3-Phosphonooxypyruvate | cytosol | 1.1.1.95 | 1624__SBML_DOT-SBML_DOT__peg_._1675 or 1624__SBML_DOT-SBML_DOT__peg_._678 | -
3-Phosphoserine:2-oxoglutarate aminotransferase | 2-Oxoglutarate + phosphoserine <=> L-Glutamate + 3-Phosphonooxypyruvate | cytosol | 2.6.1.52 | 1624__SBML_DOT-SBML_DOT__peg_._1674 | -
ATP:L-homoserine O-phosphotransferase | ATP + L-Homoserine <=> ADP + H+ + O-Phospho-L-homoserine | cytosol | 2.7.1.39 | 1624__SBML_DOT-SBML_DOT__peg_._1163 | -
O-phospho-L-homoserine phosphate-lyase (adding water;L-threonine-forming) | H2O + O-Phospho-L-homoserine => Phosphate + L-Threonine | cytosol | 4.2.3.1, 4.2.99.2 | 1624__SBML_DOT-SBML_DOT__peg_._1166 | -
rxn12191 | NADP + Choline <=> NADPH + H+ + Betaine aldehyde | cytosol | 1.1.1.-, 1.1.1.1 | 1624__SBML_DOT-SBML_DOT__peg_._1370 or 1624__SBML_DOT-SBML_DOT__peg_._1487 | -
choline dehydrogenase | NAD + Choline <=> NADH + H+ + Betaine aldehyde | cytosol | 1.1.1.1 | 1624__SBML_DOT-SBML_DOT__peg_._1370 or 1624__SBML_DOT-SBML_DOT__peg_._1487 | -
L-cystathionine cysteine-lyase (deaminating; 2-oxobutanoate-forming) | H2O + Cystathionine => NH3 + L-Cysteine + 2-Oxobutyrate | cytosol | 4.4.1.1 | 1624__SBML_DOT-SBML_DOT__peg_._1052 | -
L-serine hydro-lyase (adding hydrogen sulfide, L-cysteine-forming) | L-Serine + H+ + H2S <=> H2O + L-Cysteine | cytosol | 4.2.1.22 | 1624__SBML_DOT-SBML_DOT__peg_._1051 | -
L-serine ammonia-lyase | L-Serine => NH3 + Pyruvate | cytosol | 4.2.1.13, 4.3.1.17, 4.3.1.19 | 1624__SBML_DOT-SBML_DOT__peg_._1431 and 1624__SBML_DOT-SBML_DOT__peg_._1432 | -
5,10-Methylenetetrahydrofolate:glycine hydroxymethyltransferase | H2O + Glycine + 5-10-Methylenetetrahydrofolate <=> L-Serine + Tetrahydrofolate | cytosol | 2.1.2.1 | 1624__SBML_DOT-SBML_DOT__peg_._129 | -
S-aminomethyldihydrolipoylprotein:(6S)-tetrahydrofolate aminomethyltransferase (ammonia-forming) | Tetrahydrofolate + S-Aminomethyldihydrolipoylprotein => NH3 + 5-10-Methylenetetrahydrofolate + Dihydrolipolprotein | cytosol | 2.1.2.10 | 1624__SBML_DOT-SBML_DOT__peg_._234 | -